C_acetobutylicum (DriesClose/Validation-PaRMMoSaHN): mevalonate pathway II (archaea)
Organism: an organism or community that the file does not name
5 reactions and 3 genes.

1. Acetyl-CoA:acetyl-CoA C-acetyltransferase, EC 2.3.1.16, 2.3.1.9
   2 Acetyl-CoA <-> CoA + Acetoacetyl-CoA  (cytosol)
   Genes: BCPNCO_14705 or BCPNCO_19510

2. Isopentenyl-diphosphate delta3-delta2-isomerase, EC 5.3.3.2
   Isopentenyldiphosphate <-> DMAPP  (cytosol)

3. butanoyl-CoA:acetyl-CoA C-butanoyltransferase, EC 2.3.1.9, 2.3.1.16
   Acetyl-CoA + Butyryl-CoA <-> CoA + 3-Oxohexanoyl-CoA  (cytosol)
   Genes: BCPNCO_14705 or BCPNCO_19510

4. ATP:(R)-mevalonate 5-phosphotransferase, EC 2.7.1.36
   ATP + Mevalonic acid -> H+ + ADP + 5-phosphomevalonate  (cytosol)
   Genes: BCPNCO_15600

5. Isopentenyl phosphate isomerase, EC 5.3.3.2
   Isopentenyl phosphate <-> DMAP  (cytosol)